lane122s000530_shovill (franciscozorrilla/soil_auxo): genome-scale metabolic model of an organism or community that the file does not name
File lane122s000530_shovill.xml in the GitHub repository franciscozorrilla/soil_auxo.
Description: This model was built with CarveMe version 1.5.1

The model has 1366 reactions, 965 metabolites and 671 genes. Metabolites by compartment: cytosol 651, extracellular space 172, periplasm 142.
The model file names no subsystems; reactions are grouped by the subsystem or pathway that their identifiers have in BiGG, VMH, KEGG or MetaCyc, so a group may be only a fragment of its pathway.

Subsystems (reactions, genes):
- Exchange and demand reactions: 174, 0
- Transport, Inner Membrane: 125, 56
- Transport: 113, 93
- Nucleotide Salvage Pathway: 91, 54
- Cofactor and Prosthetic Group Biosynthesis: 83, 80
- Transport, Outer Membrane Porin: 72, 1
- Alternate Carbon Metabolism: 60, 57
- Glycerophospholipid metabolism: 51, 11
- Inorganic Ion Transport and Metabolism: 37, 23
- Transport, extracellular: 35, 40
- Cell Envelope Biosynthesis: 34, 18
- Membrane Lipid Metabolism: 25, 11
- Arginine and proline metabolism: 24, 30
- Methionine Metabolism: 22, 11
- Amino acids and related molecules: 20, 15
- Purine and Pyrimidine Biosynthesis: 19, 19
- Glycolysis / Gluconeogenesis: 19, 27
- Tyrosine, Tryptophan, and Phenylalanine Metabolism: 19, 16
- Carbohydrates and related molecules: 16, 13
- Nucleotides and nucleic acids: 14, 8
- Lipids: 12, 11
- Amino Acid Metabolism: 12, 2
- Pyruvate metabolism: 11, 10
- Histidine metabolism: 11, 9
- Murein Recycling: 10, 3
- Citric Acid Cycle: 10, 15
- Folate Metabolism: 10, 12
- Oxidative Phosphorylation: 10, 11
- Glycine and Serine Metabolism: 10, 13
- Valine, leucine, and isoleucine metabolism: 9, 5
- Cysteine Metabolism: 9, 8
- Transport, Outer Membrane: 7, 1
- Threonine and Lysine Metabolism: 7, 6
- Valine, leucine and isoleucine degradation: 7, 11
- Pentose phosphate pathway: 7, 7
- Butanoate metabolism: 6, 5
- Nitrogen metabolism: 6, 3
- Fatty Acid Metabolism: 6, 0
- 4 hydroxyphenylacetate catabolism: 5, 2
- Alanine and Aspartate Metabolism: 5, 5
- Lysine metabolism: 5, 1
- Nucleotide Metabolism: 4, 3
- Methylglyoxal Metabolism: 4, 8
- Glycine, serine and threonine metabolism: 4, 6
- Starch and sucrose metabolism: 4, 3
- Pyrimidine metabolism: 4, 3
- Reactions with no subsystem: 4, 1
- Fatty acid synthesis: 4, 8
- Membrane bioenergetics: 4, 4
- Glutamate metabolism: 4, 5
- Murein Biosynthesis: 4, 4
- Fatty Acid Degradation: 3, 4
- Glycerolipid metabolism: 3, 5
- ATP-driven transport: 3, 4
- Energy Metabolism: 3, 4
- Purine metabolism: 3, 3
- Glyoxylate Metabolism: 3, 2
- Fatty acid activation: 3, 3
- Phosphate and sulfur: 3, 1
- Anaplerotic Reactions: 3, 4
- Carbohydrate Metabolism: 2, 2
- Vitamins and Cofactor Biosynthesis: 2, 2
- Propanoate metabolism: 2, 1
- Redox Metabolism: 2, 2
- Lysine degradation: 2, 0
- Transport of unknown mechanism: 2, 0
- Aromatic Compound degradation: 2, 1
- ROS Detoxification: 2, 2
- One carbon pool by folate: 2, 1
- Folate biosynthesis: 2, 3
- Riboflavin metabolism: 2, 2
- Alternate Carbon and Nitrogen source, Amines and Polyamines Metabolism: 2, 0
- Galactose metabolism: 2, 2
- Glyoxylate and dicarboxylate metabolism: 2, 3
- Glutathione metabolism: 2, 1
- Tyrosine metabolism: 2, 1
- Central Metabolism: 2, 3
- NAD Metabolism: 2, 3
- Biomass and maintenance functions: 2, 2
- 1 2 Propanediol Catabolism: 1, 0
- Ubiquinone and other terpenoid-quinone biosynthesis: 1, 1
- Benzoate degradation: 1, 2
- Urea cycle and metabolism of amino groups: 1, 0
- Alternate Carbon, Butanediol Metabolism: 1, 4
- Pyruvate Met: 1, 0
- Nucleotides: 1, 0
- Purine metabolism (De novo): 1, 2
- Ubiquinone Biosynthesis: 1, 0
- Phenylalanine, tyrosine and tryptophan biosynthesis: 1, 2
- Pentose and glucuronate interconversions: 1, 1
- Carbon metabolism: 1, 0
- Cysteine and methionine metabolism: 1, 0
- Other Amino Acid Metabolism: 1, 1
- Phenylacetyl-CoA pathway: 1, 2
- Alternate Carbon and Nitrogen source, D Amino acids Metabolism: 1, 0
- Fructose and mannose metabolism: 1, 1
- Coenzymes and prosthetic groups: 1, 1
- Iron uptake and metabolism: 1, 0
- Alternate Carbon, Ascorbate and Aldarate Metabolism: 1, 0
- Putative Transporters: 1, 0
- Terpenoid backbone biosynthesis: 1, 0
- Fatty acid elongation: 1, 5
- Channel-type facilitator: 1, 6
- Nicotinate and nicotinamide metabolism: 1, 1
- Sulfur metabolism: 1, 0
- TCA cycle: 1, 1
- Phenylalanine metabolism: 1, 4
- Oxidoreduction of electron transfer metabolites: 1, 1
- PEP-dependent transporter: 1, 0
- Cofactor and Prosthetic Group Metabolism: 1, 4
- Thiamine metabolism: 1, 1
- Aminosugar metabolism: 1, 2

Biomass reaction Biomass reaction: 0.000223 10-Formyltetrahydrofolate + 0.513689 L-Alanine + 0.000223 S-Adenosyl-L-methionine + 0.295792 L-Arginine + 0.241055 L-Asparagine + 0.241055 L-Aspartate + 54.1248 ATP + 0.005205 Calcium + 0.005205 Chloride + 0.000576 Coenzyme A + 0.0001 Co2+ + 0.133508 CTP + 0.000709 Copper + 0.09158 L-Cysteine + 0.026166 DATP + 0.027017 DCTP + 0.027017 DGTP + 0.026166 DTTP + 0.000223 Flavin adenine dinucleotide oxidized + 0.006715 Fe2+ + 0.007808 Iron (Fe3+) + 0.26316 L-Glutamine + 0.26316 L-Glutamate + 0.612638 Glycine + 0.215096 GTP + 48.6015 H2O + 0.094738 L-Histidine + 0.290529 L-Isoleucine + 0.195193 Potassium + 0.450531 L-Leucine + 0.343161 L-Lysine + 0.153686 L-Methionine + 0.008675 Magnesium + 0.000223 5,10-Methylenetetrahydrofolate + 0.000691 Manganese + 0.0001 Menaquinol 8 + 0.001831 Nicotinamide adenine dinucleotide + 0.000447 Nicotinamide adenine dinucleotide phosphate + 0.185265 L-Phenylalanine + 0.221055 L-Proline + 0.000223 Pyridoxal 5'-phosphate + 0.000223 Riboflavin C17H20N4O6 + 0.215792 L-Serine + 0.004338 Sulfate + 0.000223 5,6,7,8-Tetrahydrofolate + 0.000223 Thiamine diphosphate + 0.253687 L-Threonine + 0.056843 L-Tryptophan + 0.137896 L-Tyrosine + 0.1 Undecaprenyl-diphospho-N-acetylmuramoyl-(N-acetylglucosamine)-L-ala-D-glu-meso-2,6-diaminopimeloyl-D-ala-D-ala + 0.144104 UTP + 0.423162 L-Valine + 0.000341 Zinc => 53.95 ADP + 53.95 H+ + 53.9457 Phosphate + 0.773903 Diphosphate